KBase model GCF_000747525.1: Pyruvate metabolism
Organism: Sphingobacterium sp. ML3W
8 reactions and 8 genes.
The model file names no subsystems; reactions are grouped by the subsystem or pathway that their identifiers have in BiGG, VMH, KEGG or MetaCyc, so a group may be only a fragment of its pathway.

reaction | equation | compartment | EC | gene rule | PMID
rxn00935_c0: (S)-Malate:(acceptor) oxidoreductase | FAD + H+ + L-Malate <=> Oxaloacetate + FADH2 | cytosol | 1.1.5.4 | KO02_RS07765 | -
rxn00251_c0: phosphate:oxaloacetate carboxy-lyase (adding phosphate;phosphoenolpyruvate-forming) | Phosphate + Oxaloacetate + H+ <=> H2O + CO2 + Phosphoenolpyruvate | cytosol | 4.1.1.31 | KO02_RS05485 | -
rxn01053_c0: (S)-lactaldehyde:NAD+ oxidoreductase | H2O + NAD + L-Lactaldehyde <=> NADH + 2 H+ + L-Lactate | cytosol | 1.2.1.-, 1.2.1.21, 1.2.1.22 | KO02_RS02750 or KO02_RS19470 | -
rxn00227_c0: Acetyl phosphate phosphohydrolase | H2O + Acetylphosphate => Phosphate + Acetate + H+ | cytosol | 3.6.1.7 | KO02_RS02050 | -
rxn00161_c0: (S)-Malate:NADP+ oxidoreductase(oxaloacetate-decarboxylating) | NADP + L-Malate => NADPH + CO2 + Pyruvate | cytosol | 1.1.1.40 | KO02_RS03135 | -
rxn00146_c0: (R)-Lactate:ferricytochrome-c 2-oxidoreductase | 2 Cytochrome c3+ + D-Lactate <=> Pyruvate + 2 H+ + 2 Cytochrome c2+ | cytosol | 1.1.2.4 | KO02_RS10200 | -
rxn00500_c0: (R)-Lactate:NAD+ oxidoreductase | NAD + D-Lactate <=> NADH + Pyruvate + H+ | cytosol | 1.1.1.28 | KO02_RS10200 | -
rxn01274_c0: (R)-S-Lactoylglutathione hydrolase | H2O + (R)-S-Lactoylglutathione => GSH + H+ + D-Lactate | cytosol | 3.1.2.6 | KO02_RS22550 | -